Membrane Lipid Metabolism in an organism or community that the file does not name
Subsystem of Chalmers_halov2 (helloftroy/PhD-Programs), a genome-scale metabolic model of an organism or community that the file does not name. It holds 13 reactions and 5 genes.
The model file names no subsystems; reactions are grouped by the subsystem or pathway that their identifiers have in BiGG, VMH, KEGG or MetaCyc, so a group may be only a fragment of its pathway.

- Octadecenoyl-CoA (n-C18:1CoA) <=> Trans-Octadec-2-enoyl-CoA in the cytosol. 3-cis-2-trans-enoyl-CoA isomerase (EC 5.3.3.8), encoded by TD01GL001327.
- (S)-3-Hydroxyoctadecanoyl-CoA <=> Trans-Octadec-2-enoyl-CoA + H2O in the cytosol. 3-hydroxyacyl-CoA dehydratase (3-hydroxyoctadecanoyl-CoA) (EC 4.2.1.134, 4.2.1.17), encoded by TD01GL001327.
- Flavin adenine dinucleotide oxidized + Stearoyl-CoA (n-C18:0CoA) <=> Trans-Octadec-2-enoyl-CoA + Flavin adenine dinucleotide reduced in the cytosol. Acyl-CoA dehydrogenase (octadecanoyl-CoA), encoded by TD01GL002124.
- 3-Oxooctadecanoyl-CoA + Nicotinamide adenine dinucleotide - reduced + H+ <=> (S)-3-Hydroxyoctadecanoyl-CoA + Nicotinamide adenine dinucleotide in the cytosol. 3-hydroxyacyl-CoA dehydrogenase (3-oxooctadecanoyl-CoA), peroxisomal (EC 1.1.1.35), encoded by TD01GL001327.
- Tetradecenoyl-CoA (n-C14:1CoA) <=> Trans-Tetradec-2-enoyl-CoA in the cytosol. 3-cis-2-trans-enoyl-CoA isomerase (EC 5.3.3.8), encoded by TD01GL001327.
- Hexadecenoyl-CoA (n-C16:1CoA) <=> Trans-Hexadec-2-enoyl-CoA in the cytosol. 3-cis-2-trans-enoyl-CoA isomerase (EC 5.3.3.8), encoded by TD01GL001327.
- Coenzyme A + 3-Oxooctadecanoyl-CoA <=> Acetyl-CoA + Palmitoyl-CoA (n-C16:0CoA) in the cytosol. Acetyl-CoA acyltransferase (hexadecanoyl-CoA), (r), encoded by TD01GL001328.
- Acetyl-CoA + Hexanoyl-CoA (n-C6:0CoA) <=> Coenzyme A + 3-Oxooctanoyl-CoA in the cytosol. Acetyl-CoA C-acyltransferase (hexanoyl-CoA) (r) (EC 2.3.1.9), encoded by TD01GL001328.
- Acetyl-CoA + Decanoyl-CoA (n-C10:0CoA) <=> Coenzyme A + 3-Oxododecanoyl-CoA in the cytosol. Acetyl-CoA C-acyltransferase (decanoyl-CoA) (r) (EC 2.3.1.9), encoded by TD01GL001328.
- Acetyl-CoA + Oxalate <=> Acetate + Oxalyl-CoA in the cytosol. Acetyl-CoA:oxalate CoA-transferase, encoded by TD01GL000714.
- Flavin adenine dinucleotide oxidized + Decanoyl-CoA (n-C10:0CoA) <=> Flavin adenine dinucleotide reduced + Trans-Dec-2-enoyl-CoA in the cytosol. Acyl-CoA dehydrogenase (decanoyl-CoA) (EC 1.3.99.3), encoded by TD01GL002124.
- Flavin adenine dinucleotide oxidized + Hexanoyl-CoA (n-C6:0CoA) <=> Trans-Hex-2-enoyl-CoA + Flavin adenine dinucleotide reduced in the cytosol. Acyl-CoA dehydrogenase (hexanoyl-CoA) (EC 1.3.99.3), encoded by TD01GL002124.
- Crotonoyl-CoA + Flavin adenine dinucleotide reduced => Butanoyl-CoA + Flavin adenine dinucleotide oxidized in the cytosol. Acyl-CoA dehydrogenase (butanoyl-CoA), encoded by TD01GL002202.